Vitamin B6 metabolism in Corynebacterium glutamicum (strain ATCC 13032 / DSM 20300 / JCM 1318 / LMG 3730 / NCIMB 10025)
Subsystem of Path2Models BMID000000140527, a genome-scale metabolic model of Corynebacterium glutamicum (strain ATCC 13032 / DSM 20300 / JCM 1318 / LMG 3730 / NCIMB 10025). It holds 16 reactions and 10 genes.
The model assigns no subsystems; reactions are grouped by the KEGG pathway of their KEGG reaction, so a group may be only a fragment of its pathway. Arrows are two-way because the pipeline did not curate directions.

reaction | equation | compartment | EC | gene rule | PMID
ATP:pyridoxal 5'-phosphotransferase | H(+) + pyridoxamine 5'-phosphate(1-) + ADP <=> ATP + pyridoxaminium(1+) | intracellular | 2.7.1.35 | CGL_RS04575 [NCgl0876] or thiD [NCgl2973] or MetaCyc_GJDM_906_MONOMER | -
pyridoxamine-5'-phosphate phosphohydrolase | H2O + pyridoxamine 5'-phosphate(1-) <=> pyridoxaminium(1+) + phosphate | intracellular | 3.1.3.74 | CGL_RS04575 [NCgl0876] or thiD [NCgl2973] | -
ATP:pyridoxine 5'-phosphotransferase | H(+) + pyridoxine 5'-phosphate(2-) + ADP <=> ATP + pyridoxine | intracellular | 2.7.1.-, 2.7.1.35 | CGL_RS04575 [NCgl0876] or thiD [NCgl2973] | -
pyridoxine-5'-phosphate phosphohydrolase | H2O + pyridoxine 5'-phosphate(2-) <=> pyridoxine + phosphate | intracellular | 3.1.3.74 | CGL_RS04575 [NCgl0876] or thiD [NCgl2973] | -
R07406 | 2 H(+) + (2S)-2-amino-3-oxo-4-(phosphonatooxy)butanoate <=> 3-ammonio-2-oxopropyl phosphate(1-) + CO(2) | intracellular | 1.1.1.262 | - | -
pyridoxine 5'-phosphate synthase | H(+) + 2 H2O + pyridoxine 5'-phosphate(2-) + phosphate <=> 3-ammonio-2-oxopropyl phosphate(1-) + 1-deoxy-D-xylulose 5-phosphate(2-) | intracellular | 2.6.99.2 | - | -
Pyridoxine 5-phosphate:oxygen oxidoreductase | dioxygen + pyridoxine 5'-phosphate(2-) <=> pyridoxal 5'-phosphate + hydrogen peroxide | intracellular | 1.4.3.5 | - | -
Pyridoxal 5-phosphate synthase | H(+) + pyridoxal 5'-phosphate + 3 H2O + L-glutamate + phosphate <=> D-ribulose 5-phosphate(2-) + L-glutamine zwitterion + D-glyceraldehyde 3-phosphate | intracellular | 4.3.3.6 | pdxT [NCgl0755] or pdxS [NCgl0754] | -
ATP:pyridoxal 5'-phosphotransferase | H(+) + pyridoxal 5'-phosphate + ADP <=> ATP + pyridoxal | intracellular | 2.7.1.35 | CGL_RS04575 [NCgl0876] or thiD [NCgl2973] or MetaCyc_GJDM_906_MONOMER | -
pyridoxal-5'-phosphate phosphohydrolase | pyridoxal + phosphate <=> pyridoxal 5'-phosphate + H2O | intracellular | 3.1.3.74 | CGL_RS04575 [NCgl0876] or thiD [NCgl2973] | -
Pyridoxamine-5'-phosphate:oxygen oxidoreductase (deaminating) | H2O + pyridoxamine 5'-phosphate(1-) + dioxygen <=> NH4(+) + pyridoxal 5'-phosphate + hydrogen peroxide | intracellular | 1.4.3.5 | - | -
O-Phospho-4-hydroxy-L-threonine phospho-lyase (adding water) | H2O + 4-(phosphonooxy)-L-threonine <=> 4-hydroxy-L-threonine + phosphate | intracellular | 4.2.3.1 | thrC [NCgl2139] | -
O-Phospho-4-hydroxy-L-threonine:2-oxoglutarate aminotransferase | 2-oxoglutarate + 4-(phosphonooxy)-L-threonine <=> (R)-3-hydroxy-2-oxo-4-(phosphonatoooxy)butanoate + L-glutamate | intracellular | 2.6.1.52 | serC [NCgl0794] or MetaCyc_GJDM_823_MONOMER | -
4-phospho-D-erythronate:NAD+ 2-oxidoreductase | H(+) + NADH(2-) + (R)-3-hydroxy-2-oxo-4-(phosphonatoooxy)butanoate <=> 4-O-phosphonato-D-erythronate(3-) + NAD(+) | intracellular | 1.1.1.290 | MetaCyc_GJDM_1268_MONOMER | -
D-erythrose 4-phosphate:NAD+ oxidoreductase | H2O + D-erythrose 4-phosphate(2-) + NAD(+) <=> 2 H(+) + NADH(2-) + 4-O-phosphonato-D-erythronate(3-) | intracellular | 1.2.1.72 | MetaCyc_GJDM_1571_MONOMER | -
NAD-dependent threonine 4-phosphate dehydrogenase | 2 H(+) + NADH(2-) + (2S)-2-amino-3-oxo-4-(phosphonatooxy)butanoate <=> 4-(phosphonooxy)-L-threonine + NAD(+) | intracellular | 1.1.1.262 | - | -